v4.1.2 (Halion1/dFBA-Y.lipo): Reactions with no subsystem (part 2 of 5)
Organism: Yarrowia lipolytica
692 reactions and 183 genes.

126. L-asparagine transport (y001187)
   H+ [vacuole] + L-asparagine [cytoplasm] → H+ [cytoplasm] + L-asparagine [vacuole]
   Genes: YALI0F30063g
   Evidence: PMID 11274162
   Note: Reaction included due to orthology and bidirectional BLAST with S. cerevisiae gene, added by getModelFromHomology

127. asparagine transport (y001658)
   L-asparagine [cytoplasm] → L-asparagine [mitochondrion]
   Note: Modeling reaction required for intercellular transport, gene unknown

128. L-aspartate transport (y001189)
   H+ [vacuole] + L-aspartate [vacuole] → H+ [cytoplasm] + L-aspartate [cytoplasm]
   Genes: YALI0D11836g
   Evidence: PMID 11274162
   Note: Reaction included due to orthology and bidirectional BLAST with S. cerevisiae gene, added by getModelFromHomology

129. L-aspartate transport (y001190)
   H+ [extracellular] + L-aspartate [extracellular] ⇌ H+ [cytoplasm] + L-aspartate [cytoplasm]
   Genes: YALI0B16522g or YALI0B19492g or YALI0B19800g or YALI0C00451g or YALI0C09889g or YALI0C17237g or YALI0D15422g or YALI0E10219g or YALI0E20713g or YALI0F19866g
   Note: Reaction included due to orthology with S. cerevisiae gene, added by getModelFromHomology

130. aspartate-glutamate transporter (y001659)
   L-aspartate [cytoplasm] + L-glutamate [peroxisome] ⇌ L-glutamate [cytoplasm] + L-aspartate [peroxisome]
   Note: Modeling reaction required for intercellular transport, gene unknown

131. aspartate-glutamate transporter (y001118)
   L-aspartate [mitochondrion] + L-glutamate [cytoplasm] → L-aspartate [cytoplasm] + L-glutamate [mitochondrion]
   Genes: YALI0D26147g
   Evidence: PMID 14622413
   Note: Reaction included due to orthology and bidirectional BLAST with S. cerevisiae gene, added by getModelFromHomology

132. L-glutamate transport (y001194)
   L-glutamate [cytoplasm] → L-glutamate [mitochondrion]
   Genes: YALI0D26147g
   Evidence: PMID 14622413
   Note: Reaction included due to orthology and bidirectional BLAST with S. cerevisiae gene, added by getModelFromHomology

133. L-glutamate transport (y001196)
   H+ [extracellular] + L-glutamate [extracellular] ⇌ H+ [cytoplasm] + L-glutamate [cytoplasm]
   Genes: YALI0B16522g or YALI0B19492g or YALI0B19800g or YALI0C00451g or YALI0C09889g or YALI0C17237g or YALI0D15422g or YALI0E10219g or YALI0E20713g or YALI0F19866g
   Note: Reaction included due to orthology with S. cerevisiae gene, added by getModelFromHomology

134. L-glutamate transport (y001890)
   L-glutamate [cytoplasm] ⇌ L-glutamate [nucleus]
   Note: Modeling reaction required for intercellular transport, gene unknown

135. L-carnitine transport (y001191)
   (R)-carnitine [extracellular] ⇌ (R)-carnitine [cytoplasm]
   Genes: YALI0C07678g
   Note: Reaction included due to orthology and bidirectional BLAST with S. cerevisiae gene, added by getModelFromHomology

136. carnitine transport (y001673)
   (R)-carnitine [cytoplasm] → (R)-carnitine [peroxisome]
   Note: Modeling reaction required for intercellular transport, gene unknown

137. carnitine-acetylcarnitine carrier (y001674)
   (R)-carnitine [cytoplasm] + O-acetylcarnitine [peroxisome] → (R)-carnitine [peroxisome] + O-acetylcarnitine [cytoplasm]
   Note: Modeling reaction required for intercellular transport, gene unknown

138. carnithine-acetylcarnithine carrier (y001120)
   (R)-carnitine [mitochondrion] + O-acetylcarnitine [cytoplasm] → (R)-carnitine [cytoplasm] + O-acetylcarnitine [mitochondrion]
   Genes: YALI0C02431g
   Note: Reaction included due to orthology and bidirectional BLAST with S. cerevisiae gene, added by getModelFromHomology

139. O-acetylcarnintine transport into mitochondria (y001976)
   O-acetylcarnitine [cytoplasm] → O-acetylcarnitine [mitochondrion]
   Note: Modeling reaction required for intercellular transport, gene unknown

140. L-cystine transport (y001192)
   H+ [extracellular] + L-cysteine [extracellular] ⇌ H+ [cytoplasm] + L-cysteine [cytoplasm]
   Genes: YALI0B16522g or YALI0B19492g or YALI0B19800g or YALI0C09889g or YALI0C17237g or YALI0E10219g or YALI0F19866g
   Evidence: PMID 9573211
   Note: Reaction included due to orthology and bidirectional BLAST with S. cerevisiae gene, added by getModelFromHomology

141. L-glutamate transport (y001195)
   H+ [vacuole] + L-glutamate [vacuole] → H+ [cytoplasm] + L-glutamate [cytoplasm]
   Genes: YALI0D11836g
   Evidence: PMID 11274162
   Note: Reaction included due to orthology and bidirectional BLAST with S. cerevisiae gene, added by getModelFromHomology

142. L-glutamine transport (y001199)
   H+ [extracellular] + L-glutamine [extracellular] ⇌ H+ [cytoplasm] + L-glutamine [cytoplasm]
   Genes: YALI0B16522g or YALI0B19492g or YALI0B19800g or YALI0C00451g or YALI0C09889g or YALI0C17237g or YALI0D15422g or YALI0E10219g or YALI0F19866g
   Note: Reaction included due to orthology with S. cerevisiae gene, added by getModelFromHomology

143. L-glutamine transport (y001197)
   H+ [vacuole] + L-glutamine [cytoplasm] → H+ [cytoplasm] + L-glutamine [vacuole]
   Genes: YALI0F30063g
   Evidence: PMID 11274162
   Note: Reaction included due to orthology and bidirectional BLAST with S. cerevisiae gene, added by getModelFromHomology

144. L-glutamine transport (y001892)
   L-glutamine [cytoplasm] ⇌ L-glutamine [nucleus]
   Note: Modeling reaction required for intercellular transport, gene unknown

145. L-histidine transport (y001201)
   H+ [extracellular] + L-histidine [extracellular] ⇌ H+ [cytoplasm] + L-histidine [cytoplasm]
   Genes: YALI0B16522g or YALI0B19492g or YALI0B19800g or YALI0C09889g or YALI0C17237g or YALI0E10219g or YALI0F19866g
   Note: Reaction included due to orthology and bidirectional BLAST with S. cerevisiae gene, added by getModelFromHomology

146. hnRNP arginine N-methyltransferase (y000541), EC 2.1.1.-
   L-histidine + S-adenosyl-L-methionine → H+ + N(pros)-methyl-L-histidine + S-adenosyl-L-homocysteine  (cytoplasm)
   Genes: YALI0E18282g
   Evidence: PMID 8647869
   Note: Reaction included due to orthology and bidirectional BLAST with S. cerevisiae gene, added by getModelFromHomology

147. S-adenosyl-L-homocysteine transport (y002042)
   S-adenosyl-L-homocysteine [cytoplasm] ⇌ S-adenosyl-L-homocysteine [mitochondrion]
   Note: Modeling reaction required for intercellular transport, gene unknown

148. S-adenosyl-L-homocysteine transport, cytoplasm-ER membrane (y003548)
   S-adenosyl-L-homocysteine [cytoplasm] ⇌ S-adenosyl-L-homocysteine [endoplasmic reticulum membrane]
   Note: Modeling reaction required for intercellular transport, gene unknown

149. L-histidine transport, mitochondrial (y001837)
   L-histidine [cytoplasm] → L-histidine [mitochondrion]
   Note: Modeling reaction required for intercellular transport, gene unknown

150. L-isoleucine transport (y001205)
   H+ [extracellular] + L-isoleucine [extracellular] ⇌ H+ [cytoplasm] + L-isoleucine [cytoplasm]
   Genes: YALI0B16522g or YALI0B19492g or YALI0B19800g or YALI0C09889g or YALI0C17237g or YALI0E10219g or YALI0F19866g
   Note: Reaction included due to orthology and bidirectional BLAST with S. cerevisiae gene, added by getModelFromHomology

151. L-isoleucine transport (y001203)
   H+ [vacuole] + L-isoleucine [cytoplasm] → H+ [cytoplasm] + L-isoleucine [vacuole]
   Genes: YALI0F30063g
   Evidence: PMID 11274162
   Note: Reaction included due to orthology and bidirectional BLAST with S. cerevisiae gene, added by getModelFromHomology

152. L-lactate transport (y001207)
   (S)-lactate [extracellular] + H+ [extracellular] → (S)-lactate [cytoplasm] + H+ [cytoplasm]
   Genes: YALI0C15488g or YALI0C21406g or YALI0D20108g or YALI0D24607g or YALI0E32901g
   Evidence: PMID 10198029

153. L-lactate transport (y001206)
   (S)-lactate [cytoplasm] ⇌ (S)-lactate [mitochondrion]
   Genes: YALI0C15488g or YALI0C21406g or YALI0D20108g or YALI0D24607g or YALI0E32901g
   Evidence: PMID 17761666

154. (S)-lactate transporter [c] - [p] (y300097)
   (S)-lactate [cytoplasm] ⇌ (S)-lactate [peroxisome]

155. Peroxisomal lactate dehydrogenase (y300096)
   (S)-lactate + oxygen ⇌ 3-(4-hydroxyphenyl)pyruvate + hydrogen peroxide  (peroxisome)

156. L-leucine transport (y001211)
   H+ [extracellular] + L-leucine [extracellular] ⇌ H+ [cytoplasm] + L-leucine [cytoplasm]
   Genes: YALI0B16522g or YALI0B19492g or YALI0B19800g or YALI0C09889g or YALI0C17237g or YALI0E10219g or YALI0F19866g
   Note: Reaction included due to orthology and bidirectional BLAST with S. cerevisiae gene, added by getModelFromHomology

157. L-leucine transport, vacuoluar (y001209)
   H+ [vacuole] + L-leucine [cytoplasm] → H+ [cytoplasm] + L-leucine [vacuole]
   Genes: YALI0F30063g
   Evidence: PMID 11274162
   Note: Reaction included due to orthology and bidirectional BLAST with S. cerevisiae gene, added by getModelFromHomology

158. L-lysine transport (y001213)
   H+ [extracellular] + L-lysine [extracellular] ⇌ H+ [cytoplasm] + L-lysine [cytoplasm]
   Genes: YALI0B09537g or YALI0B16522g or YALI0B19338g or YALI0B19492g or YALI0B19800g or YALI0C09889g or YALI0C17237g or YALI0E10219g or YALI0F19866g
   Note: Reaction included due to orthology with S. cerevisiae gene, added by getModelFromHomology

159. lysine transport (y001919)
   L-lysine [cytoplasm] → L-lysine [mitochondrion]
   Note: Modeling reaction required for intercellular transport, gene unknown

160. L-methionine transport (y001214)
   H+ [extracellular] + L-methionine [extracellular] ⇌ H+ [cytoplasm] + L-methionine [cytoplasm]
   Genes: YALI0B16522g or YALI0B19492g or YALI0B19800g or YALI0C09889g or YALI0C17237g or YALI0E10219g or YALI0F19866g or YALI0F25795g
   Note: Reaction included due to orthology and bidirectional BLAST with S. cerevisiae gene, added by getModelFromHomology

161. L-phenylalanine transport (y001215)
   H+ [extracellular] + L-phenylalanine [extracellular] ⇌ H+ [cytoplasm] + L-phenylalanine [cytoplasm]
   Genes: YALI0B16522g or YALI0B19492g or YALI0B19800g or YALI0C09889g or YALI0C17237g or YALI0E10219g or YALI0F19866g
   Note: Reaction included due to orthology and bidirectional BLAST with S. cerevisiae gene, added by getModelFromHomology

162. phenylalanine transport (y002004)
   L-phenylalanine [cytoplasm] → L-phenylalanine [mitochondrion]
   Note: Modeling reaction required for intercellular transport, gene unknown

163. L-proline transport (y001216)
   H+ [extracellular] + L-proline [extracellular] ⇌ H+ [cytoplasm] + L-proline [cytoplasm]
   Genes: YALI0B09537g or YALI0B16522g or YALI0B19492g or YALI0B19800g or YALI0C09889g or YALI0C17237g or YALI0D15422g or YALI0E10219g or YALI0F19866g
   Note: Reaction included due to orthology and bidirectional BLAST with S. cerevisiae gene, added by getModelFromHomology

164. L-proline transport (y001905)
   L-proline [cytoplasm] ⇌ L-proline [mitochondrion]
   Note: Modeling reaction required for intercellular transport, gene unknown

165. L-serine transport (y001217)
   H+ [extracellular] + L-serine [extracellular] ⇌ H+ [cytoplasm] + L-serine [cytoplasm]
   Genes: YALI0B16522g or YALI0B19492g or YALI0B19800g or YALI0C00451g or YALI0C09889g or YALI0C17237g or YALI0D15422g or YALI0E10219g or YALI0E20713g or YALI0F19866g
   Note: Reaction included due to orthology with S. cerevisiae gene, added by getModelFromHomology

166. L-serine transport (y001907)
   L-serine [cytoplasm] ⇌ L-serine [endoplasmic reticulum]
   Note: Modeling reaction required for intercellular transport, gene unknown

167. serine transport (y002045)
   L-serine [cytoplasm] ⇌ L-serine [mitochondrion]
   Note: Modeling reaction required for intercellular transport, gene unknown

168. L-serine transport, cytoplasm-ER membrane (y003545)
   L-serine [cytoplasm] ⇌ L-serine [endoplasmic reticulum membrane]
   Note: Modeling reaction required for intercellular transport, gene unknown

169. L-threonine transport (y001218)
   H+ [extracellular] + L-threonine [extracellular] ⇌ H+ [cytoplasm] + L-threonine [cytoplasm]
   Genes: YALI0B16522g or YALI0B19492g or YALI0B19800g or YALI0C09889g or YALI0C17237g or YALI0E10219g or YALI0F19866g
   Evidence: PMID 9489675
   Note: Reaction included due to orthology and bidirectional BLAST with S. cerevisiae gene, added by getModelFromHomology

170. threonine transport (y002072)
   L-threonine [cytoplasm] → L-threonine [mitochondrion]
   Note: Modeling reaction required for intercellular transport, gene unknown

171. L-tryptophan transport (y001219)
   H+ [extracellular] + L-tryptophan [extracellular] ⇌ H+ [cytoplasm] + L-tryptophan [cytoplasm]
   Genes: YALI0B16522g or YALI0B19492g or YALI0B19800g or YALI0C09889g or YALI0C17237g or YALI0E10219g or YALI0F19866g
   Evidence: PMID 9573211
   Note: Reaction included due to orthology and bidirectional BLAST with S. cerevisiae gene, added by getModelFromHomology

172. tryptophan transport (y002082)
   L-tryptophan [cytoplasm] → L-tryptophan [mitochondrion]
   Note: Modeling reaction required for intercellular transport, gene unknown

173. L-tyrosine transport (y001223)
   H+ [extracellular] + L-tyrosine [extracellular] ⇌ H+ [cytoplasm] + L-tyrosine [cytoplasm]
   Genes: YALI0B16522g or YALI0B19492g or YALI0B19800g or YALI0C09889g or YALI0C17237g or YALI0E10219g or YALI0F19866g
   Note: Reaction included due to orthology and bidirectional BLAST with S. cerevisiae gene, added by getModelFromHomology

174. L-tyrosine transport (y001221)
   H+ [vacuole] + L-tyrosine [cytoplasm] → H+ [cytoplasm] + L-tyrosine [vacuole]
   Genes: YALI0F30063g
   Evidence: PMID 15572352
   Note: Reaction included due to orthology and bidirectional BLAST with S. cerevisiae gene, added by getModelFromHomology

175. tyrosine transport (y002086)
   L-tyrosine [cytoplasm] → L-tyrosine [mitochondrion]
   Note: Modeling reaction required for intercellular transport, gene unknown

176. tyrosine transport (y002087)
   L-tyrosine [cytoplasm] ⇌ L-tyrosine [peroxisome]
   Note: Modeling reaction required for intercellular transport, gene unknown

177. L-valine transport (y001224)
   H+ [extracellular] + L-valine [extracellular] ⇌ H+ [cytoplasm] + L-valine [cytoplasm]
   Genes: YALI0B16522g or YALI0B19492g or YALI0B19800g or YALI0C09889g or YALI0C17237g or YALI0E10219g or YALI0F19866g
   Note: Reaction included due to orthology and bidirectional BLAST with S. cerevisiae gene, added by getModelFromHomology

178. valine transport (y002093)
   L-valine [cytoplasm] ⇌ L-valine [mitochondrion]
   Note: Modeling reaction required for intercellular transport, gene unknown

179. lanosterol transport (y001225)
   lanosterol [extracellular] ⇌ lanosterol [cytoplasm]
   Genes: YALI0E14729g or YALI0F17996g or YALI0D25828g or YALI0B02544g or YALI0C20265g or YALI0B12980g
   Evidence: PMID 12077145
   Note: Reaction curated in iYali4.0

180. lanosterol transport, cytoplasm-ER membrane (y003551)
   lanosterol [cytoplasm] ⇌ lanosterol [endoplasmic reticulum membrane]
   Note: Modeling reaction required for intercellular transport, gene unknown

181. lanosterol transport, ER membrane-lipid particle (y003719)
   lanosterol [endoplasmic reticulum membrane] ⇌ lanosterol [lipid particle]
   Note: Modeling reaction required for intercellular transport, gene unknown

182. maltose transport (y001227)
   H+ [extracellular] + maltose [extracellular] → H+ [cytoplasm] + maltose [cytoplasm]
   Genes: YALI0A14212g or YALI0B00396g
   Evidence: PMID 7483839
   Note: Reaction included due to orthology with S. cerevisiae gene, added by getModelFromHomology

183. NAD transport (y001229)
   NAD [cytoplasm] → NAD [mitochondrion]
   Genes: YALI0E16478g
   Evidence: PMID 16291748, 9169870
   Note: Reaction included due to orthology and bidirectional BLAST with S. cerevisiae gene, added by getModelFromHomology

184. NAD transport (y001230)
   dAMP [mitochondrion] + NAD [cytoplasm] → dAMP [cytoplasm] + NAD [mitochondrion]
   Genes: YALI0E16478g
   Evidence: PMID 16291748
   Note: Reaction included due to orthology and bidirectional BLAST with S. cerevisiae gene, added by getModelFromHomology

185. deoxyadenylate kinase (y001729)
   ATP + dAMP ⇌ ADP + dADP  (cytoplasm)
   Genes: YALI0F09339g
   Note: Identified by MENECO to produce biomass components

186. dADP transport (y001720)
   dADP [cytoplasm] ⇌ dADP [nucleus]
   Note: Modeling reaction required for intercellular transport, gene unknown

187. NAD transport (y001231)
   AMP [mitochondrion] + NAD [cytoplasm] → AMP [cytoplasm] + NAD [mitochondrion]
   Genes: YALI0E16478g
   Evidence: PMID 16291748
   Note: Reaction included due to orthology and bidirectional BLAST with S. cerevisiae gene, added by getModelFromHomology

188. NAD transport (y001232)
   dGMP [mitochondrion] + NAD [cytoplasm] → dGMP [cytoplasm] + NAD [mitochondrion]
   Genes: YALI0E16478g
   Evidence: PMID 16291748
   Note: Reaction included due to orthology and bidirectional BLAST with S. cerevisiae gene, added by getModelFromHomology

189. nicotinate transport (y001235)
   nicotinate [extracellular] ⇌ nicotinate [cytoplasm]
   Genes: YALI0F21109g or YALI0E27247g or YALI0F19536g or YALI0C08569g or YALI0D10043g or YALI0F28193g or YALI0E20273g or YALI0D12100g or YALI0C02783g or YALI0E20471g or YALI0F05984g or YALI0F28369g
   Evidence: PMID 10869563
   Note: Reaction curated in iYali4.0

190. ornithine transport (y001237)
   H+ [cytoplasm] + ornithine [mitochondrion] → H+ [mitochondrion] + ornithine [cytoplasm]
   Genes: YALI0D06798g or YALI0A20988g
   Evidence: PMID 10428783
   Note: Identified by MENECO to produce biomass components

191. orntithine transport (y001238)
   H+ [extracellular] + ornithine [extracellular] ⇌ H+ [cytoplasm] + ornithine [cytoplasm]
   Genes: YALI0B16522g or YALI0B19338g or YALI0B19492g or YALI0B19800g or YALI0C00451g or YALI0C09889g or YALI0C17237g or YALI0E10219g or YALI0F19866g
   Note: Reaction included due to orthology with S. cerevisiae gene, added by getModelFromHomology

192. oxaloacetate transport (y001239)
   H+ [cytoplasm] + oxaloacetate [cytoplasm] → H+ [mitochondrion] + oxaloacetate [mitochondrion]
   Genes: YALI0E04048g
   Note: Reaction included due to orthology and bidirectional BLAST with S. cerevisiae gene, added by getModelFromHomology

193. Acetate pool (xPOOL@M)
   acetate + indole-3-acetate + oxaloacetate + acetoacetate ⇌ Acetate  (mitochondrion)

194. pantothenate transport (y001241)
   H+ [extracellular] + (R)-pantothenate [extracellular] ⇌ (R)-pantothenate [cytoplasm] + H+ [cytoplasm]
   Genes: YALI0F06842g
   Note: Reaction included due to bidirectional BLAST with S. cerevisiae gene, added by getModelFromHomology

195. pentaprenyl diphosphate transport (y001242)
   pentaprenyl diphosphate [cytoplasm] ⇌ pentaprenyl diphosphate [mitochondrion]
   Evidence: PMID 11583838
   Note: Modeling reaction required for intercellular transport, gene unknown

196. phosphate transport (y001244)
   H+ [extracellular] + phosphate [extracellular] ⇌ H+ [cytoplasm] + phosphate [cytoplasm]
   Genes: YALI0A15125g or YALI0A21307g or YALI0E23859g or YALI0E31064g
   Note: Reaction included due to orthology and bidirectional BLAST with S. cerevisiae gene, added by getModelFromHomology

197. phosphate transport (y001245)
   H+ [cytoplasm] + phosphate [cytoplasm] → H+ [mitochondrion] + phosphate [mitochondrion]
   Genes: YALI0C05753g or YALI0F14223g
   Note: Reaction included due to orthology with S. cerevisiae gene, added by getModelFromHomology

198. potassium transport (y001249)
   H+ [extracellular] + potassium [extracellular] ⇌ H+ [cytoplasm] + potassium [cytoplasm]
   Genes: YALI0B17864g
   Evidence: PMID 3043197
   Note: Reaction included due to orthology and bidirectional BLAST with S. cerevisiae gene, added by getModelFromHomology

199. putrescine transport (y001251)
   H+ [cytoplasm] + putrescine [extracellular] ⇌ H+ [extracellular] + putrescine [cytoplasm]
   Genes: YALI0A15576g or YALI0F07062g
   Evidence: PMID 9920864
   Note: Reaction included due to orthology with S. cerevisiae gene, added by getModelFromHomology

200. putrescine transport (y001252)
   H+ [vacuole] + putrescine [cytoplasm] ⇌ H+ [cytoplasm] + putrescine [vacuole]
   Genes: YALI0A15576g or YALI0F07062g
   Evidence: PMID 11171066
   Note: Reaction included due to orthology with S. cerevisiae gene, added by getModelFromHomology

201. pyridoxine symport (y001253)
   H+ [extracellular] + pyridoxine [extracellular] ⇌ H+ [cytoplasm] + pyridoxine [cytoplasm]
   Genes: YALI0D07392g
   Evidence: PMID 12649274
   Note: Reaction included due to orthology with S. cerevisiae gene, added by getModelFromHomology

202. S-adenosyl-L-methionine transport (y001255)
   H+ [extracellular] + S-adenosyl-L-methionine [extracellular] → H+ [cytoplasm] + S-adenosyl-L-methionine [cytoplasm]
   Genes: YALI0B16522g or YALI0B19492g or YALI0B19800g or YALI0C09889g or YALI0C17237g or YALI0E10219g or YALI0F19866g
   Note: Reaction included due to bidirectional BLAST with S. cerevisiae gene, added by getModelFromHomology

203. diphthine synthase (y000359), EC 2.1.1.314
   2-(3-amino-3-carboxypropyl)-L-histidine + S-adenosyl-L-methionine → 2-[3-carboxy-3-(methylammonio)propyl]-L-histidine + H+ + S-adenosyl-L-homocysteine  (cytoplasm)
   Genes: YALI0F17138g
   Evidence: PMID 1508200
   Note: Reaction included due to orthology and bidirectional BLAST with S. cerevisiae gene, added by getModelFromHomology

204. nicotinamide N-methyltransferase (y000782), EC 2.1.1.-
   nicotinamide + S-adenosyl-L-methionine → 1-methylnicotinamide + S-adenosyl-L-homocysteine  (cytoplasm)
   Genes: YALI0A09636g
   Evidence: PMID 12736687
   Note: Reaction included due to orthology and bidirectional BLAST with S. cerevisiae gene, added by getModelFromHomology

205. S-adenosyl-L-methionine transport (y001256)
   S-adenosyl-L-methionine [cytoplasm] ⇌ S-adenosyl-L-methionine [mitochondrion]
   Genes: YALI0C19195g
   Evidence: PMID 14609944
   Note: Reaction included due to orthology and bidirectional BLAST with S. cerevisiae gene, added by getModelFromHomology

206. S-adenosyl-L-methionine transport, cytoplasm-ER membrane (y003547)
   S-adenosyl-L-methionine [cytoplasm] ⇌ S-adenosyl-L-methionine [endoplasmic reticulum membrane]
   Note: Modeling reaction required for intercellular transport, gene unknown

207. S-methylmethionine permease (y001257)
   H+ [extracellular] + S-methyl-L-methionine [extracellular] → H+ [cytoplasm] + S-methyl-L-methionine [cytoplasm]
   Genes: YALI0B16522g or YALI0B19800g or YALI0C09889g
   Note: Reaction included due to bidirectional BLAST with S. cerevisiae gene, added by getModelFromHomology

208. sodium proton antiporter (y001258)
   H+ [extracellular] + sodium [cytoplasm] ⇌ H+ [cytoplasm] + sodium [extracellular]
   Genes: YALI0C00759g or YALI0E02156g
   Note: Reaction included due to orthology with S. cerevisiae gene, added by getModelFromHomology

209. spermidine transport (y001260)
   H+ [cytoplasm] + spermidine [extracellular] ⇌ H+ [extracellular] + spermidine [cytoplasm]
   Genes: YALI0A15576g or YALI0B04202g or YALI0B16522g or YALI0B19492g or YALI0B19800g or YALI0C07678g or YALI0C09889g or YALI0C15807g or YALI0C17237g or YALI0E10219g or YALI0F07062g or YALI0F19866g
   Evidence: PMID 17218313, 9920864
   Note: Reaction included due to orthology with S. cerevisiae gene, added by getModelFromHomology

210. deoxyhypusine synthase, cytosolic/mitochondrial (y000331), EC 2.5.1.46
   H2O [cytoplasm] + spermidine [cytoplasm] + ubiquinone-6 [mitochondrion] → 4-aminobutanal [cytoplasm] + trimethylenediamine [cytoplasm] + ubiquinol-6 [mitochondrion]
   Genes: YALI0B00726g
   Note: Reaction included due to orthology and bidirectional BLAST with S. cerevisiae gene, added by getModelFromHomology

211. 4-aminobutanal transport (y001607)
   4-aminobutanal [cytoplasm] ⇌ 4-aminobutanal [mitochondrion]
   Note: Modeling reaction required for intercellular transport, gene unknown

212. spermidine transport (y001261)
   H+ [vacuole] + spermidine [cytoplasm] ⇌ H+ [cytoplasm] + spermidine [vacuole]
   Genes: YALI0A15576g or YALI0F07062g
   Evidence: PMID 11171066
   Note: Reaction included due to orthology with S. cerevisiae gene, added by getModelFromHomology

213. spermine transport (y001262)
   H+ [cytoplasm] + spermine [extracellular] ⇌ H+ [extracellular] + spermine [cytoplasm]
   Genes: YALI0A15576g or YALI0B21142g or YALI0F07062g
   Evidence: PMID 9920864
   Note: Reaction included due to orthology with S. cerevisiae gene, added by getModelFromHomology

214. spermine transport (y001263)
   H+ [vacuole] + spermine [cytoplasm] ⇌ H+ [cytoplasm] + spermine [vacuole]
   Genes: YALI0A15576g or YALI0B21142g or YALI0F07062g
   Evidence: PMID 11171066
   Note: Reaction included due to orthology with S. cerevisiae gene, added by getModelFromHomology

215. sulfate uniport (y001266)
   sulphate [extracellular] → sulphate [cytoplasm]
   Genes: YALI0B17930g
   Note: Reaction included due to orthology and bidirectional BLAST with S. cerevisiae gene, added by getModelFromHomology

216. taurine transport (y001268)
   taurine [cytoplasm] ⇌ taurine [extracellular]
   Evidence: PMID 8293962
   Note: Modeling reaction required for intercellular transport, gene unknown

217. thiamine diphosphate transport (y001269)
   TDP [cytoplasm] → TDP [mitochondrion]
   Genes: YALI0F20262g
   Evidence: PMID 12411483
   Note: Reaction included due to orthology with S. cerevisiae gene, added by getModelFromHomology

218. thiamine transport (y001270)
   H+ [extracellular] + thiamine [extracellular] → H+ [cytoplasm] + thiamine [cytoplasm]
   Genes: YALI0D19756g
   Note: Reaction curated in iYali4.0

219. UDPgalactose transport (y001271)
   UDP-D-galactose [cytoplasm] → UDP-D-galactose [Golgi]
   Genes: YALI0E22957g
   Evidence: PMID 11284009
   Note: Reaction included due to orthology with S. cerevisiae gene, added by getModelFromHomology

220. uracil transport (y001272)
   H+ [extracellular] + uracil [extracellular] → H+ [cytoplasm] + uracil [cytoplasm]
   Genes: YALI0D05621g
   Note: Reaction included due to orthology and bidirectional BLAST with S. cerevisiae gene, added by getModelFromHomology

221. yUMP synthetase (y001095), EC 5.4.99.-, 5.4.99.25, 5.4.99.44, 5.4.99.45
   ribose-5-phosphate + uracil ⇌ H2O + pseudouridine 5'-phosphate  (cytoplasm)
   Genes: YALI0C12749g or YALI0D25234g or YALI0F18216g

222. urea transport (y001273)
   2 H+ [extracellular] + urea [extracellular] ⇌ 2 H+ [cytoplasm] + urea [cytoplasm]
   Genes: YALI0B04202g or YALI0C15807g
   Note: Reaction included due to orthology and bidirectional BLAST with S. cerevisiae gene, added by getModelFromHomology

223. uridine transport (y001274)
   H+ [extracellular] + uridine [extracellular] → H+ [cytoplasm] + uridine [cytoplasm]
   Genes: YALI0D05621g
   Evidence: PMID 10827169
   Note: Reaction included due to orthology and bidirectional BLAST with S. cerevisiae gene, added by getModelFromHomology

224. UTP transport (y001275)
   FMN [mitochondrion] + H+ [cytoplasm] + UMP [mitochondrion] + UTP [cytoplasm] → FMN [cytoplasm] + H+ [mitochondrion] + UMP [cytoplasm] + UTP [mitochondrion]
   Genes: YALI0F05500g
   Evidence: PMID 16844075
   Note: Reaction included due to orthology and bidirectional BLAST with S. cerevisiae gene, added by getModelFromHomology

225. UMP transport (y002089)
   UMP [cytoplasm] ⇌ UMP [nucleus]
   Note: Modeling reaction required for intercellular transport, gene unknown

226. UTP/UMP antiport (y001276)
   2 H+ [cytoplasm] + UMP [mitochondrion] + UTP [cytoplasm] → 2 H+ [mitochondrion] + UMP [cytoplasm] + UTP [mitochondrion]
   Genes: YALI0F05500g
   Evidence: PMID 16194150
   Note: Reaction included due to orthology and bidirectional BLAST with S. cerevisiae gene, added by getModelFromHomology

227. water diffusion (y001277)
   H2O [extracellular] ⇌ H2O [cytoplasm]
   Genes: YALI0F01210g
   Evidence: PMID 9765289
   Note: Reaction included due to bidirectional BLAST with S. cerevisiae gene, added by getModelFromHomology

228. (1-3)-beta-D-glucan transport (y001543)
   (1-3)-beta-D-glucan [cell envelope] ⇌ (1-3)-beta-D-glucan [cytoplasm]
   Note: Modeling reaction required for intercellular transport, gene unknown

229. 1D-myo-inositol 1-phosphate transport (y001562)
   1D-myo-inositol 1-phosphate [endoplasmic reticulum] ⇌ 1D-myo-inositol 1-phosphate [cytoplasm]
   Note: Modeling reaction required for intercellular transport, gene unknown

230. 2-dehydro-3-deoxy-D-arabino-heptonate7-phohsphate transport (y001567)
   7-phospho-2-dehydro-3-deoxy-D-arabino-heptonic acid [cytoplasm] ⇌ 7-phospho-2-dehydro-3-deoxy-D-arabino-heptonic acid [mitochondrion]
   Note: Modeling reaction required for intercellular transport, gene unknown

231. 2-dehydropantoate transport (y001568)
   2-dehydropantoate [cytoplasm] ⇌ 2-dehydropantoate [mitochondrion]
   Note: Modeling reaction required for intercellular transport, gene unknown

232. 2-isopropylmalate transport (y001573)
   2-isopropylmalate [cytoplasm] ⇌ 2-isopropylmalate [extracellular]
   Note: Modeling reaction required for intercellular transport, gene unknown

233. 2-isopropylmalate transport (y001574)
   2-isopropylmalate [cytoplasm] ⇌ 2-isopropylmalate [mitochondrion]
   Note: Modeling reaction required for intercellular transport, gene unknown

234. Propionyl-CoA pool (xPOOL_PC_M)
   propionyl-CoA + 2-isopropylmalate + 2-methylpropanoyl-CoA ⇌ propionyl-coa  (mitochondrion)

235. 2-methyl-1-butanol transport (y001575)
   2-methylbutanol [cytoplasm] ⇌ 2-methylbutanol [extracellular]
   Note: Modeling reaction required for intercellular transport, gene unknown

236. 2-methyl-1-butanol transport (y001576)
   2-methylbutanol [cytoplasm] ⇌ 2-methylbutanol [mitochondrion]
   Note: Modeling reaction required for intercellular transport, gene unknown

237. 2-methylbutanal transport (y001578)
   2-methylbutanal [cytoplasm] ⇌ 2-methylbutanal [extracellular]
   Note: Modeling reaction required for intercellular transport, gene unknown

238. 2-methylbutanal transport (y001579)
   2-methylbutanal [cytoplasm] ⇌ 2-methylbutanal [mitochondrion]
   Note: Modeling reaction required for intercellular transport, gene unknown

239. 2-methylpropanal transport (y001582)
   isobutyraldehyde [cytoplasm] ⇌ isobutyraldehyde [extracellular]
   Note: Modeling reaction required for intercellular transport, gene unknown

240. 2-methylpropanal transport (y001583)
   isobutyraldehyde [cytoplasm] ⇌ isobutyraldehyde [mitochondrion]
   Note: Modeling reaction required for intercellular transport, gene unknown

241. 2-oxobutanoate transporter (y001585)
   2-oxobutanoate [cytoplasm] ⇌ 2-oxobutanoate [mitochondrion]
   Note: Modeling reaction required for intercellular transport, gene unknown

242. 2-phenylethanol transport (y001590)
   2-phenylethanol [extracellular] ⇌ 2-phenylethanol [cytoplasm]
   Note: Modeling reaction required for intercellular transport, gene unknown

243. 2-phenylethanol transport (y001591)
   2-phenylethanol [mitochondrion] ⇌ 2-phenylethanol [cytoplasm]
   Note: Modeling reaction required for intercellular transport, gene unknown

244. 3-carboxy-4-methyl-2-oxopentanoate transport (y001595)
   (2S)-2-isopropyl-3-oxosuccinate [cytoplasm] ⇌ (2S)-2-isopropyl-3-oxosuccinate [mitochondrion]
   Note: Modeling reaction required for intercellular transport, gene unknown

245. Succinate pool (xPOOL_SU_M)
   (2S)-2-isopropyl-3-oxosuccinate [mitochondrion] + succinate [mitochondrion] ⇌ Margaric-CoA [lipid particle]

246. margaric-CoA transport, cytoplasm-lipid particle (y300100)
   Margaric-CoA [cytoplasm] ⇌ Margaric-CoA [lipid particle]

247. margaric-CoA transport, cytoplasm-lipid particle (y300102)
   Margaric-CoA + AMP + diphosphate ⇌ Margaric acid + ATP + CoA  (lipid particle)

248. Succinate pool (xPOOL_SU_C)
   (2S)-2-isopropyl-3-oxosuccinate [cytoplasm] + adenylo-succinate [cytoplasm] + succinate [cytoplasm] ⇌ Margaric acid [lipid particle]

249. Odd Chain Fatty acid pool (xPOOL_OCFA_LP)
   Pentadecylic acid + Margaric acid ⇌ odd chain fatty-acid  (lipid particle)

250. 3-methyl-2-oxopentanoate transport (y001596)
   (S)-3-methyl-2-oxopentanoate [cytoplasm] ⇌ (S)-3-methyl-2-oxopentanoate [mitochondrion]
   Note: Modeling reaction required for intercellular transport, gene unknown